Thiamine metabolism in Ureaplasma parvum serovar 3 (strain ATCC 700970)
Subsystem of Path2Models BMID000000141293, a genome-scale metabolic model of Ureaplasma parvum serovar 3 (strain ATCC 700970). It holds 2 reactions and 2 genes.
The model assigns no subsystems; reactions are grouped by the KEGG pathway of their KEGG reaction, so a group may be only a fragment of its pathway. Arrows are two-way because the pipeline did not curate directions.

1. L-cysteine:[ThiI] sulfurtransferase, EC 2.8.1.7
   L-cysteine zwitterion + [Enzyme]-cysteine <=> L-alanine zwitterion + [Enzyme]-S-sulfanylcysteine  (intracellular)
   Genes: UU454
   KEGG R07460

2. R07461
   [Enzyme]-S-sulfanylcysteine + C15813 <=> C15814  (intracellular)
   Genes: UU418
   KEGG R07461